One subsystem of S9_minglc_871_04-11-2021 (andreas-wagner-uzh/community-assembly-2022), a genome-scale metabolic model of an organism or community that the file does not name: 6 reactions.
The model file names no subsystems; reactions are grouped by the subsystem or pathway that their identifiers have in BiGG, VMH, KEGG or MetaCyc, so a group may be only a fragment of its pathway.

reaction | equation | compartment | EC | gene rule | PMID
1,3-Diaminopropane:oxygen oxidoreductase (deaminating) | H2O + O2 + 1,3-Propanediamine → NH3 + H2O2 + 3-Aminopropanal | cytosol | - | - | -
beta-Aminopropion aldehyde:NAD+ oxidoreductase | H2O + NAD + 3-Aminopropanal → NADH + H+ + ala-B | cytosol | - | - | -
L-Lysine:beta-alanine ligase (AMP-forming) | ATP + L-Lysine + ala-B ⇌ PPi + AMP + beta-Alanyl-L-lysine | cytosol | - | - | -
3-Aminopropanoate:2-oxoglutarate aminotransferase | 2-Oxoglutarate + ala-B ⇌ L-Glutamate + 3-Oxopropanoate | cytosol | - | - | -
3-Oxopropanoate:NAD+ oxidoreductase (decarboxylating, | NAD + CoA + 3-Oxopropanoate → NADH + CO2 + Acetyl-CoA + H+ | cytosol | - | - | -
3-hydroxypropanoate:NAD+ oxidoreductase | NAD + 3hpp ⇌ NADH + H+ + 3-Oxopropanoate | cytosol | - | - | -

Subsystem: beta-Alanine metabolism